One subsystem of Path2Models BMID000000140494, a genome-scale metabolic model of Marivirga tractuosa (strain ATCC 23168 / DSM 4126 / NBRC 15989 / NCIMB 1408 / VKM B-1430 / H-43): 27 reactions and 22 genes.
The model assigns no subsystems; reactions are grouped by the KEGG pathway of their KEGG reaction, so a group may be only a fragment of its pathway. Arrows are two-way because the pipeline did not curate directions.

1. 5,10-Methylenetetrahydrofolate:dUMP C-methyltransferase, EC 2.1.1.45
   (6R)-5,10-methylenetetrahydrofolate + dUMP ⇌ dTMP + dihydrofolate(2-)  (intracellular)
   Genes: Ftrac_0718 or MetaCyc_GI2X_730_MONOMER

2. 5,6,7,8-tetrahydrofolate:NAD+ oxidoreductase, EC 1.5.1.3
   H(+) + NADH(2-) + dihydrofolate(2-) ⇌ (6S)-5,6,7,8-tetrahydrofolate + NAD(+)  (intracellular)
   Genes: Ftrac_0033

3. dihydrofolate:NAD+ oxidoreductase, EC 1.5.1.3
   H(+) + NADH(2-) + folate ⇌ dihydrofolate(2-) + NAD(+)  (intracellular)
   Genes: Ftrac_0033

4. 5,6,7,8-tetrahydrofolate:NADP+ oxidoreductase, EC 1.5.1.3
   H(+) + dihydrofolate(2-) + NADPH ⇌ NADP(+) + (6S)-5,6,7,8-tetrahydrofolate  (intracellular)
   Genes: Ftrac_0033 or MetaCyc_GI2X_33_MONOMER

5. dihydrofolate:NADP+ oxidoreductase, EC 1.5.1.3
   H(+) + NADPH + folate ⇌ dihydrofolate(2-) + NADP(+)  (intracellular)
   Genes: Ftrac_0033

6. 5-methyltetrahydrofolate:NADP+ oxidoreductase, EC 1.5.1.20, 1.7.99.5
   H(+) + (6R)-5,10-methylenetetrahydrofolate + NADPH ⇌ 5-methyltetrahydrofolate(2-) + NADP(+)  (intracellular)
   Genes: Ftrac_3624

7. 5-Methyltetrahydrofolate:L-homocysteine S-methyltransferase, EC 2.1.1.13, 2.1.1.14
   L-methionine zwitterion + (6S)-5,6,7,8-tetrahydrofolate ⇌ homocysteine zwitterion + 5-methyltetrahydrofolate(2-)  (intracellular)
   Genes: Ftrac_3625 or MetaCyc_GI2X_3675_MONOMER

8. 5-methyltetrahydrofolate:NAD+ oxidoreductase, EC 1.5.1.20
   H(+) + NADH(2-) + (6R)-5,10-methylenetetrahydrofolate ⇌ 5-methyltetrahydrofolate(2-) + NAD(+)  (intracellular)
   Genes: Ftrac_3624 or MetaCyc_GI2X_3674_MONOMER

9. 5-methyltetrahydrofolate:ferredoxin oxidoreductase, EC 1.5.7.1
   2 H(+) + 2 reduced ferredoxin + (6R)-5,10-methylenetetrahydrofolate ⇌ 2 oxidized ferredoxin + 5-methyltetrahydrofolate(2-)  (intracellular)
   Genes: Ftrac_3624

10. Trimethylsulfonium:tetrahydrofolate N-methyltransferase, EC 2.1.1.19
   H(+) + 5-methyltetrahydrofolate(2-) + dimethyl sulfide ⇌ trimethylsulfonium + (6S)-5,6,7,8-tetrahydrofolate  (intracellular)

11. 10-Formyltetrahydrofolate:5'-phosphoribosylglycinamide formyltransferase, EC 2.1.2.2
   H(+) + N(2)-formyl-N(1)-(5-phospho-D-ribosyl)glycinamide(2-) + (6S)-5,6,7,8-tetrahydrofolate ⇌ 10-formyltetrahydrofolate(2-) + N(1)-(5-phospho-D-ribosyl)glycinamide(1-)  (intracellular)
   Genes: Ftrac_2358 or Ftrac_2257 or Ftrac_2297 or MetaCyc_GI2X_2392_MONOMER

12. 10-Formyltetrahydrofolate:5'-phosphoribosyl-5-amino-4-imidazolecarboxamide formyltransferase, EC 2.1.2.3
   10-formyltetrahydrofolate(2-) + 5-amino-1-(5-phospho-D-ribosyl)imidazole-4-carboxamide(2-) ⇌ 5-formamido-1-(5-phospho-D-ribosyl)imidazole-4-carboxamide(2-) + (6S)-5,6,7,8-tetrahydrofolate  (intracellular)
   Genes: Ftrac_2257 or Ftrac_2297 or Ftrac_2358 or MetaCyc_GI2X_2288_MONOMER

13. 5,10-Methylenetetrahydrofolate:glycine hydroxymethyltransferase, EC 2.1.2.1
   (6R)-5,10-methylenetetrahydrofolate + H2O + glycine ⇌ L-serine + (6S)-5,6,7,8-tetrahydrofolate  (intracellular)
   Genes: Ftrac_3134 or Ftrac_1622 or MetaCyc_GI2X_3176_MONOMER

14. S-aminomethyldihydrolipoylprotein:(6S)-tetrahydrofolate aminomethyltransferase (ammonia-forming), EC 2.1.2.10
   NH4(+) + dihydrolipoylprotein + (6R)-5,10-methylenetetrahydrofolate ⇌ (6S)-5,6,7,8-tetrahydrofolate + S(8)-aminomethyldihydrolipoylprotein  (intracellular)
   Genes: Ftrac_1622 or Ftrac_3134

15. R04326, EC 2.1.2.2
   H2O + N(1)-(5-phospho-D-ribosyl)glycinamide(1-) + (6R)-5,10-methenyltetrahydrofolate ⇌ 2 H(+) + N(2)-formyl-N(1)-(5-phospho-D-ribosyl)glycinamide(2-) + (6S)-5,6,7,8-tetrahydrofolate  (intracellular)
   Genes: Ftrac_2358

16. 10-Formyltetrahydrofolate:L-methionyl-tRNA N-formyltransferase, EC 2.1.2.9
   (6S)-5,6,7,8-tetrahydrofolate + N-formylmethionyl-tRNA(fMet) ⇌ 10-formyltetrahydrofolate(2-) + Met-tRNA(Met)  (intracellular)
   Genes: Ftrac_3473

17. 5,10-Methenyltetrahydrofolate 5-hydrolase (decyclizing), EC 3.5.4.9, 6.3.4.3
   H2O + (6R)-5,10-methenyltetrahydrofolate ⇌ H(+) + 10-formyltetrahydrofolate(2-)  (intracellular)
   Genes: Ftrac_2876 or MetaCyc_GI2X_2914_MONOMER

18. Formate:tetrahydrofolate ligase (ADP-forming), EC 3.5.4.9, 6.3.4.3
   ATP + formate + (6S)-5,6,7,8-tetrahydrofolate ⇌ 10-formyltetrahydrofolate(2-) + ADP + phosphate  (intracellular)
   Genes: Ftrac_2297 or Ftrac_2257 or Ftrac_2358 or MetaCyc_GI2X_2329_MONOMER

19. 10-Formyltetrahydrofolate amidohydrolase, EC 3.5.1.10
   H2O + 10-formyltetrahydrofolate(2-) ⇌ H(+) + formate + (6S)-5,6,7,8-tetrahydrofolate  (intracellular)

20. 5,6,7,8-tetrahydrofolate:NAD+ oxidoreductase, EC 1.5.1.3
   2 H(+) + 2 NADH(2-) + folate ⇌ (6S)-5,6,7,8-tetrahydrofolate + 2 NAD(+)  (intracellular)
   Genes: Ftrac_0033

21. 5,10-methylenetetrahydrofolate:NAD+ oxidoreductase, EC 1.5.1.15, 1.5.1.5
   (6R)-5,10-methylenetetrahydrofolate + NAD(+) ⇌ NADH(2-) + (6R)-5,10-methenyltetrahydrofolate  (intracellular)
   Genes: Ftrac_2876 or MetaCyc_GI2X_2914_MONOMER

22. 5,10-methylenetetrahydrofolate:NADP+ oxidoreductase, EC 1.5.1.5
   (6R)-5,10-methylenetetrahydrofolate + NADP(+) ⇌ (6R)-5,10-methenyltetrahydrofolate + NADPH  (intracellular)
   Genes: Ftrac_2876 or MetaCyc_GI2X_2914_MONOMER

23. 5-Formyltetrahydrofolate cyclo-ligase (ADP-forming), EC 6.3.3.2
   H(+) + ATP + 5-Formyltetrahydrofolate ⇌ H(+) + (6R)-5,10-methenyltetrahydrofolate + ADP + phosphate  (intracellular)
   Genes: Ftrac_1927

24. S-Aminomethyldihydrolipoylprotein:(6S)-tetrahydrofolate aminomethyltransferase (ammonia-forming), EC 2.1.2.10
   H2O + (6R)-5,10-methenyltetrahydrofolate ⇌ H(+) + 5-Formyltetrahydrofolate  (intracellular)
   Genes: Ftrac_1622

25. 5,6,7,8-tetrahydrofolate:NADP+ oxidoreductase, EC 1.5.1.3
   2 H(+) + 2 NADPH + folate ⇌ 2 NADP(+) + (6S)-5,6,7,8-tetrahydrofolate  (intracellular)
   Genes: Ftrac_0033

26. 5-Formiminotetrahydrofolate:L-glutamate N-formiminotransferase, EC 2.1.2.5, 4.3.1.4
   L-glutamate + 5-formimidoyltetrahydrofolate(2-) ⇌ N-formimidoyl-L-glutamate(1-) + (6S)-5,6,7,8-tetrahydrofolate  (intracellular)
   Genes: Ftrac_3602

27. 5,10-Methylenetetrahydrofolate:D-alanine 2-hydroxymethyltransferase, EC 2.1.2.7
   D-alanine zwitterion + (6R)-5,10-methylenetetrahydrofolate + H2O ⇌ 2-methylserine zwitterion + (6S)-5,6,7,8-tetrahydrofolate  (intracellular)
   Genes: Ftrac_1622 or Ftrac_3134

Genes: Ftrac_2358, Ftrac_2257, Ftrac_2297, MetaCyc_GI2X_2392_MONOMER, MetaCyc_GI2X_2288_MONOMER, Ftrac_0718, MetaCyc_GI2X_730_MONOMER, Ftrac_3134, Ftrac_1622, MetaCyc_GI2X_3176_MONOMER, Ftrac_3625, MetaCyc_GI2X_3675_MONOMER, Ftrac_0033, MetaCyc_GI2X_33_MONOMER, Ftrac_3624, MetaCyc_GI2X_3674_MONOMER, Ftrac_2876, MetaCyc_GI2X_2914_MONOMER, Ftrac_1927, Ftrac_3473, MetaCyc_GI2X_2329_MONOMER, Ftrac_3602

Subsystem: One carbon pool by folate